Carbapenem biosynthesis - Vibrio sp. STUT-A11
KEGG pathway vib00332
Organism: Vibrio sp. STUT-A11 (Prokaryotes > Bacteria > other Gammaproteobacteria > Vibrio)
Projected from a reference pathway through KEGG orthologs, so not all of it need apply to this organism.
Only part of this genome's gene assignments is listed here.
Class: Metabolism > Biosynthesis of other secondary metabolites

## Reactions
- L-Glutamate => L-Glutamyl 5-phosphate. ATP + L-Glutamate <=> ADP + L-Glutamyl 5-phosphate (R00239, EC 2.7.2.11). Catalysed by glutamate 5-kinase: proB (VspSTUT11_23210).
- L-Glutamyl 5-phosphate => L-Glutamate 5-semialdehyde. L-Glutamate 5-semialdehyde + Orthophosphate + NADP+ <=> L-Glutamyl 5-phosphate + NADPH + H+ (R03313, EC 1.2.1.41). Catalysed by glutamate-5-semialdehyde dehydrogenase: proA (VspSTUT11_23200).
